One subsystem of iCN718 strain model 470.774, a genome-scale metabolic model of Acinetobacter baumannii strain 470.774: 9 reactions and 7 genes.

reaction | equation | compartment | EC | gene rule | PMID
Methylenetetrahydrofolate dehydrogenase (NADP) | 5,10-Methylenetetrahydrofolate + NADP+ <-> 5,10-Methenyltetrahydrofolate + NADPH | cytosol | 1.5.1.5 | ABAYE0812 | -
Methenyltetrahydrofolate cyclohydrolase | H2O + 5,10-Methenyltetrahydrofolate -> 10-Formyltetrahydrofolate + H+ | cytosol | 1.5.1.15, 3.5.4.9 | ABAYE0812 | -
Methenyltetrahydrofolate cyclohydrolase | H2O + 5,10-Methenyltetrahydrofolate <-> 10-Formyltetrahydrofolate | cytosol | 1.5.1.15, 3.5.4.9 | ABAYE0812 | -
Formyltetrahydrofolate deformylase | 10-Formyltetrahydrofolate + H2O -> Formate + H+ + 5,6,7,8-Tetrahydrofolate | cytosol | 3.5.1.10 | ABAYE3322 | -
Dihydrofolate reductase | 7,8-Dihydrofolate + H+ + NADPH <-> NADP+ + 5,6,7,8-Tetrahydrofolate | cytosol | 1.5.1.3 | ABAYE3315 or ABAYE3644 | -
5 10 methylenetetrahydrofolatereductase  NADPH | 2 H+ + 5,10-Methylenetetrahydrofolate + NADPH -> 5-Methyltetrahydrofolate + NADP+ | cytosol | 1.5.1.20 | ABAYE1141 or ABAYE1792 | -
5,10-methylenetetrahydrofolate reductase (NADH) | 2 H+ + 5,10-Methylenetetrahydrofolate + NADH <-> 5-Methyltetrahydrofolate + NAD+ | cytosol | 1.5.1.20 | ABAYE1141 or ABAYE1792 | -
Thymidylate synthase | DUMP C9H11N2O8P + 5,10-Methylenetetrahydrofolate -> 7,8-Dihydrofolate + DTMP C10H13N2O8P | cytosol | 2.1.1.45 | ABAYE3314 | -
Dihydrofolate reductase (NAD+) | 7,8-Dihydrofolate + H+ + NADH -> NAD+ + 5,6,7,8-Tetrahydrofolate | cytosol | 1.5.1.3 | ABAYE3315 or ABAYE3644 | -

Genes: ABAYE3315, ABAYE3644, ABAYE0812, ABAYE1141, ABAYE1792, ABAYE3314, ABAYE3322

Subsystem: One carbon pool by folate